Sulfur cycle - Promethearchaeum syntrophicum
KEGG pathway psyt01320
Organism: Promethearchaeum syntrophicum (Prokaryotes > Archaea > Promethearchaeota > Promethearchaeum)
Genes are placed on KEGG's reference pathway by orthology. The organism may not use every step.
Class: Pathway map

Reactions:
  3'-Phosphoadenylyl sulfate => Sulfite. Thioredoxin + 3'-Phosphoadenylyl sulfate <=> Thioredoxin disulfide + Sulfite + Adenosine 3',5'-bisphosphate (R02021, EC 1.8.4.8). Catalysed by phosphoadenosine phosphosulfate reductase: DSAG12_00591.
  Hydrogen sulfide => L-Cysteine. O-Acetyl-L-serine + Hydrogen sulfide <=> L-Cysteine + Acetate (R00897, EC 2.5.1.47). Catalysed by cysteine synthase: thrC_1 (DSAG12_02056), DSAG12_02823.

Modules complete in this genome:
  Cysteine biosynthesis, serine => cysteine (M00021)
